One subsystem of Genome-scale model of Yarrowia lipolytica W29 (yhong075-sketch/iyali26_gem), a genome-scale metabolic model of Yarrowia lipolytica: 10 reactions and 63 genes.

reaction | equation | compartment | EC | gene rule | PMID
inorganic diphosphatase | H2O + diphosphate => 2 phosphate | cytoplasm | 3.6.1.1 | YALI1_C16485g or COBRAProtein444 | -
inorganic diphosphatase | H2O + diphosphate => 2 phosphate | mitochondria | 3.6.1.1 | YALI1_C16485g or COBRAProtein444 | -
NADH:ubiquinone oxidoreductase | NADH + ubiquinone-9 => NAD + ubiquinol-9 | mitochondria | 1.6.5.9 | NDH2 | - Closed in the default model.
FAD:ubiquinone oxidoreductase | ubiquinone-9 + FADH2 => ubiquinol-9 + FAD | mitochondria | 1.3.8.6 | COBRAProtein984 | -
ATP synthase | 4 H+_p+1 [cytoplasm] + phosphate [mitochondria] + ADP [mitochondria] => H2O [mitochondria] + 4 H+_p+1 [mitochondria] + ATP [mitochondria] | several | 3.6.3.14, 7.1.2.2 | COBRAProtein192 and COBRAProtein193 and COBRAProtein194 and COBRAProtein205 and COBRAProtein204 and COBRAProtein202 and COBRAProtein200 and COBRAProtein199 and COBRAProtein196 and COBRAProtein206 and COBRAProtein195 and COBRAProtein207 | -
ferrocytochrome-c:hydrogen-peroxide oxidoreductase | 2 ferrocytochrome c + hydrogen peroxide + 2 H+_p+1 => 2 ferricytochrome c + 2 H2O | mitochondria | 1.11.1.5 | COBRAProtein2 and COBRAProtein312 | -
ubiquinol-9:cytochrome-c reductase (complex III) | 2 ferricytochrome c [mitochondria] + 2 H+_p+1 [mitochondria] + ubiquinol-9 [mitochondria] => 2 ferrocytochrome c [mitochondria] + 4 H+_p+1 [cytoplasm] + ubiquinone-9 [mitochondria] | several | 7.1.1.8 | COBRAProtein324 and YALI1_A14736g and COBRAProtein330 and YALI1_A03322g and YALI1_F32010g and YALI1_B02487g and YALI1_C17100g and YALI1_F02758g and YALI1_A17570g and COBRAProtein332 and COBRAProtein2 | -
NADH dehydrogenase, cytosolic/mitochondrial | H+_p+1 [cytoplasm] + NADH [cytoplasm] + ubiquinone-9 [mitochondria] => NAD [cytoplasm] + ubiquinol-9 [mitochondria] | several | 1.6.5.9 | NDH2 | -
ferrocytochrome-c:oxygen oxidoreductase | 8 H+_p+1 [mitochondria] + 4 ferrocytochrome c [mitochondria] + oxygen [mitochondria] => 4 H+_p+1 [cytoplasm] + 2 H2O [mitochondria] + 4 ferricytochrome c [mitochondria] | several | 1.7.2.1, 1.9.3.1 | COBRAProtein1048 and COBRAProtein314 and COBRAProtein313 and YALI1_E23635g and YALI1_F05089g and COBRAProtein316 and COBRAProtein317 and COBRAProtein323 and YALI1_E19902g | -
NADH:ubiquinone oxidoreductase | NADH [mitochondria] + ubiquinone-9 [mitochondria] + 4 H+_p+1 [mitochondria] => NAD [mitochondria] + ubiquinol-9 [mitochondria] + 4 H+_p+1 [cytoplasm] | several | 1.6.5.9, 1.6.99.3, 7.1.1.2 | COBRAProtein508 and COBRAProtein509 and YALI1_B19507g and YALI1_B26679g and YALI1_C04281g and COBRAProtein513 and YALI1_D06302g and YALI1_D07089g and YALI1_D09203g and YALI1_D18037g and YALI1_D24109g and COBRAProtein518 and COBRAProtein520 and COBRAProtein521 and YALI1_F01456g and COBRAProtein523 and YALI1_F09003g and YALI1_F22993g and COBRAProtein526 and COBRAProtein528 and COBRAProtein529 and COBRAProtein530 and COBRAProtein531 and COBRAProtein532 and COBRAProtein533 and COBRAProtein534 | -

Subsystem: Oxidative phosphorylation